One subsystem of GCA_001729785.1 (dienerlab/2026_strain_course), a genome-scale metabolic model of an organism or community that the file does not name: 5 reactions and 11 genes.

reaction | equation | compartment | EC | gene rule | PMID
ATP phosphohydrolase (protein-secreting) | H2O + ATP => Phosphate + H+ + ADP | cytosol | 7.6.2.2 | CP017183_1_4300 or CP017183_1_1271 or CP017183_1_1374 or CP017183_1_1617 or CP017183_1_2347 or CP017183_1_282 or CP017183_1_3054 or CP017183_1_3490 or CP017183_1_4026 | -
UDP-N-acetyl-D-glucosamine 2-epimerase | H2O + UDP-N-acetylglucosamine => UDP + N-Acetyl-D-mannosamine | cytosol | 5.1.3.14 | CP017183_1_164 | -
UDP-N-acetyl-D-glucosamine 2-epimerase | UDP-N-acetylglucosamine <=> UDP-N-acetyl-D-mannosamine | cytosol | 5.1.3.14 | CP017183_1_164 | -
N-acetyl-D-mannosamine N-acetylmannosaminohydrolase | H2O + UDP-N-acetyl-D-mannosamine => UDP + N-Acetyl-D-mannosamine | cytosol | 5.1.3.14 | CP017183_1_164 | -
UDP-N-acetyl-D-glucosamine:undecaprenyl-phosphate N-acetyl-D-glucosamine phosphotransferase | UDP-N-acetylglucosamine + Undecaprenylphosphate <=> UMP + Undecaprenyl diphospho N-acetyl-glucosamine | cytosol | 2.7.8.33 | CP017183_1_162 | -

Subsystem: poly(ribitol phosphate) wall teichoic acid biosynthesis II (S. aureus)